Transport, Inner Membrane in Escherichia coli (genome 562.22334) (part 1 of 2)
Subsystem of BiGGr 562_22334, a genome-scale metabolic model of Escherichia coli (genome 562.22334). It holds 301 reactions and 268 genes.
The model file names no subsystems; reactions are grouped by the subsystem or pathway that their identifiers have in BiGG, VMH, KEGG or MetaCyc, so a group may be only a fragment of its pathway.

- phosphonatoenolpyruvate [cytosol] + sucrose [periplasm] => pyruvate [cytosol] + sucrose 6(F)-phosphate(2-) [cytosol]. sucrose transport via PEP:Pyr  (periplasm), encoded by ECAIKINI_01259 and ECAIKINI_01257 and ECAIKINI_01258 and ECAIKINI_01270.
- hydron [periplasm] + pyruvate [periplasm] <=> hydron [cytosol] + pyruvate [cytosol]. pyruvate reversible transport via proton symport (periplasm), no gene assigned.
- 2-oxoglutarate(2-) [periplasm] + hydron [periplasm] <=> 2-oxoglutarate(2-) [cytosol] + hydron [cytosol]. 2-oxoglutarate reversible transport via symport (periplasm), encoded by ECAIKINI_01425.
- hydron [periplasm] + L-tryptophan zwitterion [periplasm] <=> hydron [cytosol] + L-tryptophan zwitterion [cytosol]. L-tryptophan reversible transport via proton symport (periplasm), encoded by ECAIKINI_02044 or ECAIKINI_02645 or ECAIKINI_03440.
- hydron [periplasm] + L-tyrosine [periplasm] <=> hydron [cytosol] + L-tyrosine [cytosol]. L-tyrosine reversible transport via proton symport (periplasm), encoded by ECAIKINI_00736 or ECAIKINI_03440.
- hydron [periplasm] + xanthosine [periplasm] <=> hydron [cytosol] + xanthosine [cytosol]. Xanthosine transport via proton symport (periplasm), encoded by ECAIKINI_01247.
- aldehydo-L-arabinose [periplasm] + hydron [periplasm] <=> aldehydo-L-arabinose [cytosol] + hydron [cytosol]. L-arabinose transport via proton symport (periplasm), encoded by ECAIKINI_01670.
- aldehydo-L-arabinose [cytosol] + hydron [periplasm] => aldehydo-L-arabinose [periplasm] + hydron [cytosol]. L-arabinose transport via proton antiport (periplasm), encoded by ECAIKINI_00338.
- aldehydo-L-arabinose [periplasm] + ATP(4-) [cytosol] + water [cytosol] => ADP(3-) [cytosol] + aldehydo-L-arabinose [cytosol] + hydron [cytosol] + hydrogenphosphate [cytosol]. L-arabinose transport via ABC system (periplasm) (EC 3.6.3.17), encoded by ECAIKINI_00728 and ECAIKINI_00730 and ECAIKINI_00729.
- adenine [periplasm] + hydron [periplasm] <=> adenine [cytosol] + hydron [cytosol]. adenine transport via proton symport (reversible) (periplasm), encoded by ECAIKINI_02536 or ECAIKINI_02650 or ECAIKINI_02604.
- 1-(5-hydroxy-2-oxo-2,3-dihydroimidazol-4-yl)urea [periplasm] + hydron [periplasm] <=> 1-(5-hydroxy-2-oxo-2,3-dihydroimidazol-4-yl)urea [cytosol] + hydron [cytosol]. allantoin transport in via proton symport (periplasm), encoded by ECAIKINI_03869.
- L-asparagine [periplasm] + hydron [periplasm] <=> L-asparagine [cytosol] + hydron [cytosol]. L-asparagine reversible transport via proton symport (periplasm), encoded by ECAIKINI_00255.
- alpha-L-fucose [periplasm] + hydron [periplasm] <=> alpha-L-fucose [cytosol] + hydron [cytosol]. L-fucose transport via proton symport (periplasm), encoded by ECAIKINI_01629.
- galactarate(2-) [periplasm] + hydron [periplasm] <=> galactarate(2-) [cytosol] + hydron [cytosol]. D-galactarte transport via proton symport, reversible (periplasm), encoded by ECAIKINI_01617 or ECAIKINI_02009.
- acetate [periplasm] + hydron [periplasm] <=> acetate [cytosol] + hydron [cytosol]. acetate reversible transport via proton symport (periplasm), encoded by ECAIKINI_03336.
- 2-dehydro-3-deoxy-D-gluconate [periplasm] + hydron [periplasm] <=> 2-dehydro-3-deoxy-D-gluconate [cytosol] + hydron [cytosol]. 2-dehydro-3-deoxy-D-gluconate transport via proton symport, reversible (periplasm), encoded by ECAIKINI_02850.
- (R)-carnitine [periplasm] + hydron [periplasm] <=> (R)-carnitine [cytosol] + hydron [cytosol]. L-carnitine outward transport (H+ antiport), encoded by ECAIKINI_03066.
- (S)-carnitine [periplasm] + hydron [periplasm] <=> (S)-carnitine [cytosol] + hydron [cytosol]. D-carnitine outward transport (H+ antiport), encoded by ECAIKINI_03066.
- (S)-carnitine [cytosol] + (R)-carnitine [periplasm] => (S)-carnitine [periplasm] + (R)-carnitine [cytosol]. L-carnitine/D-carnitine antiporter (periplasm), encoded by ECAIKINI_03369.
- ATP(4-) [cytosol] + (S)-carnitine [periplasm] + water [cytosol] => ADP(3-) [cytosol] + (S)-carnitine [cytosol] + hydron [cytosol] + hydrogenphosphate [cytosol]. D-carnitine transport via ABC system (periplasm), encoded by ECAIKINI_01504 and ECAIKINI_01502 and ECAIKINI_01503.
- (E)-4-(trimethylammonio)but-2-enoate [periplasm] + hydron [periplasm] <=> (E)-4-(trimethylammonio)but-2-enoate [cytosol] + hydron [cytosol]. cronobetaine outward transport (H+ antiport), encoded by ECAIKINI_03066.
- hydron [periplasm] + phenylacetaldehyde [periplasm] <=> hydron [cytosol] + phenylacetaldehyde [cytosol]. phenylacetaldehyde reversible transport via proton symport (periplasm), no gene assigned.
- hydron [periplasm] + (S)-lactate [periplasm] <=> hydron [cytosol] + (S)-lactate [cytosol]. L-lactate reversible transport via proton symport (periplasm), encoded by ECAIKINI_02487 or ECAIKINI_01859.
- hydron [cytosol] + 3H-indole [cytosol] => hydron [periplasm] + 3H-indole [periplasm]. Indole transport via proton symport, irreversible (periplasm), encoded by ECAIKINI_02146 and ECAIKINI_02145 and ECAIKINI_01928.
- 2 hydron [periplasm] + succinate(2-) [periplasm] => 2 hydron [cytosol] + succinate(2-) [cytosol]. succinate transport via proton symport (2 H) (periplasm), encoded by ECAIKINI_02405 or ECAIKINI_03336.
- hydron [periplasm] + L-proline [periplasm] <=> hydron [cytosol] + L-proline [cytosol]. L-proline reversible transport via proton symport (periplasm), encoded by ECAIKINI_03066 or ECAIKINI_03751.
- D-fructofuranuronate [periplasm] + hydron [periplasm] <=> D-fructofuranuronate [cytosol] + hydron [cytosol]. D-fructuronate transport via proton symport, reversible (periplasm), encoded by ECAIKINI_03233.
- D-glycerate [periplasm] + hydron [periplasm] <=> D-glycerate [cytosol] + hydron [cytosol]. D-glycerate transport via proton symport, reversible (periplasm), encoded by ECAIKINI_02009 or ECAIKINI_01617.
- L-glutamate(1-) [periplasm] + hydron [periplasm] <=> L-glutamate(1-) [cytosol] + hydron [cytosol]. L-glutamate transport via proton symport, reversible (periplasm), encoded by ECAIKINI_03030.
- gamma-aminobutyric acid [cytosol] + L-glutamate(1-) [periplasm] <=> gamma-aminobutyric acid [periplasm] + L-glutamate(1-) [cytosol]. 4-aminobutyrate/glutamate antiport (periplasm), encoded by ECAIKINI_00301.
- gamma-aminobutyric acid [periplasm] + hydron [periplasm] => gamma-aminobutyric acid [cytosol] + hydron [cytosol]. 4-aminobutyrate transport in via proton symport (periplasm), encoded by ECAIKINI_01488.
- trans-3-coumarate [periplasm] + hydron [periplasm] <=> trans-3-coumarate [cytosol] + hydron [cytosol]. 3-hydroxycinnamic acid transport via proton symport, reversible (periplasm), encoded by ECAIKINI_03707.
- hydron [periplasm] + L-histidine zwitterion [periplasm] <=> hydron [cytosol] + L-histidine zwitterion [cytosol]. L-histidine reversible transport via proton symport (periplasm), encoded by ECAIKINI_03440.
- aldehydo-D-galacturonate [periplasm] + hydron [periplasm] <=> aldehydo-D-galacturonate [cytosol] + hydron [cytosol]. D-galacturonate transport via proton symport, reversible (periplasm), encoded by ECAIKINI_01979.
- D-gluconate [periplasm] + hydron [periplasm] <=> D-gluconate [cytosol] + hydron [cytosol]. D-gluconate transport via proton symport, reversible (periplasm), encoded by ECAIKINI_03233 or ECAIKINI_02303 or ECAIKINI_02282.
- D-glucarate(2-) [periplasm] + hydron [periplasm] <=> D-glucarate(2-) [cytosol] + hydron [cytosol]. D-glucarate transport via proton symport, reversible (periplasm), encoded by ECAIKINI_02009 or ECAIKINI_01617.
- hydron [periplasm] + 3-phenylpropionate [periplasm] <=> hydron [cytosol] + 3-phenylpropionate [cytosol]. 3-phenylpropionate transport via proton symport, reversible (periplasm), encoded by ECAIKINI_01374.
- D-glucopyranuronate [periplasm] + hydron [periplasm] <=> D-glucopyranuronate [cytosol] + hydron [cytosol]. D-glucuronate transport via proton symport, reversible (periplasm), encoded by ECAIKINI_02850 or ECAIKINI_01979.
- glycolate [periplasm] + hydron [periplasm] <=> glycolate [cytosol] + hydron [cytosol]. glycolate transport via proton symport, reversible (periplasm), encoded by ECAIKINI_02487 or ECAIKINI_01859.
- 3-(3-hydroxyphenyl)propanoate [periplasm] + hydron [periplasm] <=> 3-(3-hydroxyphenyl)propanoate [cytosol] + hydron [cytosol]. 3-(3-hydroxyphenyl)propionate transport via proton symport, reversible (periplasm), encoded by ECAIKINI_03707.
- hydron [periplasm] + (R)-lactate [periplasm] <=> hydron [cytosol] + (R)-lactate [cytosol]. D-lactate transport via proton symport (periplasm), encoded by ECAIKINI_02487 or ECAIKINI_01859.
- hydron [periplasm] + L-phenylalanine zwitterion [periplasm] <=> hydron [cytosol] + L-phenylalanine zwitterion [cytosol]. L-phenylalanine reversible transport via proton symport (periplasm), encoded by ECAIKINI_03915 or ECAIKINI_03440.
- S-methyl-5-thio-D-ribofuranose [cytosol] + hydron [cytosol] => S-methyl-5-thio-D-ribofuranose [periplasm] + hydron [periplasm]. 5-Methylthio-D-ribose transport via proton symport (periplasm), no gene assigned.
- hydron [periplasm] + thymidine [periplasm] => hydron [cytosol] + thymidine [cytosol]. thymidine transport in via proton symport (periplasm), encoded by ECAIKINI_01841 or ECAIKINI_01235.
- 3-hydroxypropionate [cytosol] + hydron [cytosol] => 3-hydroxypropionate [periplasm] + hydron [periplasm]. 3-hydroxypropionate transport via proton symport (periplasm), no gene assigned.
- hydron [periplasm] + D-xylopyranose [periplasm] => hydron [cytosol] + D-xylopyranose [cytosol]. D-xylose transport in via proton symport (periplasm), encoded by ECAIKINI_02984.
- N-(4-aminobenzoyl)-L-glutamate [periplasm] + hydron [periplasm] <=> N-(4-aminobenzoyl)-L-glutamate [cytosol] + hydron [cytosol]. p-aminobenzoyl glutamate:H+ symporter, encoded by ECAIKINI_00110.
- acetoacetate [periplasm] + hydron [periplasm] <=> acetoacetate [cytosol] + hydron [cytosol]. acetoacetate transport via proton symport  (periplasm), encoded by GAP.
- butyrate [periplasm] + hydron [periplasm] <=> butyrate [cytosol] + hydron [cytosol]. Butyrate transport via proton symport, reversible (periplasm), encoded by GAP.
- hydron [periplasm] + L-idonate [periplasm] <=> hydron [cytosol] + L-idonate [cytosol]. L-idonate transport via proton symport, reversible (periplasm) (EC 3.6.3), encoded by GAP.
- hydron [periplasm] + hexanoate [periplasm] <=> hydron [cytosol] + hexanoate [cytosol]. hexanoate transport via proton symport, reversible (periplasm), encoded by GAP.
- 5-dehydro-D-gluconate [periplasm] + hydron [periplasm] <=> 5-dehydro-D-gluconate [cytosol] + hydron [cytosol]. 5-Dehydro-D-gluconate transport via proton symport, reversible (periplasm), encoded by GAP.
- hydron [periplasm] + uridine [periplasm] => hydron [cytosol] + uridine [cytosol]. uridine transport in via proton symport (periplasm), encoded by ECAIKINI_01247.
- N-acetyl-beta-neuraminate [periplasm] + hydron [periplasm] => N-acetyl-beta-neuraminate [cytosol] + hydron [cytosol]. N-acetylneuraminate proton symport (periplasm), encoded by ECAIKINI_02103.
- adenosine [periplasm] + hydron [periplasm] => adenosine [cytosol] + hydron [cytosol]. adenosine transport in via proton symport (periplasm), encoded by ECAIKINI_01841 or ECAIKINI_01235.
- L-aspartate(1-) [periplasm] + hydron [periplasm] => L-aspartate(1-) [cytosol] + hydron [cytosol]. L-aspartate transport in via proton symport (periplasm), encoded by ECAIKINI_03030.
- L-aspartate(1-) [periplasm] + succinate(2-) [cytosol] <=> L-aspartate(1-) [cytosol] + succinate(2-) [periplasm]. succinate:aspartate antiporter (periplasm), encoded by ECAIKINI_03095 or ECAIKINI_03079 or ECAIKINI_03967.
- L-aspartate(1-) [periplasm] <=> L-aspartate(1-) [cytosol]. L-aspartate uptake via facillitated diffusion, encoded by ECAIKINI_04620.
- fumarate(2-) [periplasm] + succinate(2-) [cytosol] <=> fumarate(2-) [cytosol] + succinate(2-) [periplasm]. succinate:fumarate antiporter (periplasm), encoded by ECAIKINI_03079 or ECAIKINI_03967 or ECAIKINI_03095.
- fumarate(2-) [periplasm] <=> fumarate(2-) [cytosol]. fumarate transport via diffusion in (periplasm), encoded by ECAIKINI_04620.
- succinate(2-) [cytosol] + L-tartrate(2-) [periplasm] <=> succinate(2-) [periplasm] + L-tartrate(2-) [cytosol]. Tartrate/succinate antiporter (periplasm), encoded by ECAIKINI_01950.
- 3 hydron [periplasm] + succinate(2-) [periplasm] => 3 hydron [cytosol] + succinate(2-) [cytosol]. Succintate transport via proton symport (3 H) (periplasm), encoded by ECAIKINI_03079 or ECAIKINI_03095.
- citrate(3-) [periplasm] + succinate(2-) [cytosol] => citrate(3-) [cytosol] + succinate(2-) [periplasm]. Citrate transport via succinate antiport (periplasm), encoded by ECAIKINI_03958.
- citrate(3-) [cytosol] + hydron [periplasm] => citrate(3-) [periplasm] + hydron [cytosol]. citrate transport out via proton antiport (periplasm), no gene assigned.
- (S)-malate(2-) [periplasm] + succinate(2-) [cytosol] <=> (S)-malate(2-) [cytosol] + succinate(2-) [periplasm]. succinate:malate antiporter (periplasm), encoded by ECAIKINI_03095 or ECAIKINI_03079 or ECAIKINI_03967.
- hydron [periplasm] + (S)-malate(2-) [cytosol] => hydron [cytosol] + (S)-malate(2-) [periplasm]. L-malate transport out via proton antiport (periplasm), no gene assigned.
- 2 hydron [periplasm] + (S)-malate(2-) [periplasm] => 2 hydron [cytosol] + (S)-malate(2-) [cytosol]. Malate transport via proton symport (2 H) (periplasm), encoded by ECAIKINI_02405.
- 3 hydron [periplasm] + (S)-malate(2-) [periplasm] => 3 hydron [cytosol] + (S)-malate(2-) [cytosol]. Malate transport via proton symport (3 H) (periplasm), encoded by ECAIKINI_03079 or ECAIKINI_03095.
- succinate(2-) [cytosol] + D-tartrate(2-) [periplasm] <=> succinate(2-) [periplasm] + D-tartrate(2-) [cytosol]. succinate:D-tartrate antiporter (periplasm), encoded by ECAIKINI_03079.
- succinate(2-) [periplasm] <=> succinate(2-) [cytosol]. succinate transport via diffusion in (periplasm), encoded by ECAIKINI_04620.
- L-aspartate(1-) [periplasm] + 2 hydron [periplasm] => L-aspartate(1-) [cytosol] + 2 hydron [cytosol]. Aspartate transport via proton symport (2 H) (periplasm), encoded by ECAIKINI_02405.
- L-aspartate(1-) [periplasm] + 3 hydron [periplasm] => L-aspartate(1-) [cytosol] + 3 hydron [cytosol]. L-asparate transport via proton symport (3 H) (periplasm), encoded by ECAIKINI_03095 or ECAIKINI_03079.
- 2'-deoxyguanosine [periplasm] + hydron [periplasm] => 2'-deoxyguanosine [cytosol] + hydron [cytosol]. deoxyguanosine transport in via proton symport (periplasm), encoded by ECAIKINI_01841.
- 2'-deoxyinosine [periplasm] + hydron [periplasm] => 2'-deoxyinosine [cytosol] + hydron [cytosol]. deoxyinosine transport in via proton symport (periplasm), encoded by ECAIKINI_01841.
- 2'-deoxyuridine [periplasm] + hydron [periplasm] => 2'-deoxyuridine [cytosol] + hydron [cytosol]. deoxyuridine transport in via proton symport (periplasm), encoded by ECAIKINI_01235 or ECAIKINI_01841.
- alpha-D-galactose [periplasm] + hydron [periplasm] => alpha-D-galactose [cytosol] + hydron [cytosol]. D-galactose transport in via proton symport (periplasm), encoded by ECAIKINI_01817.
- fumarate(2-) [periplasm] + 2 hydron [periplasm] => fumarate(2-) [cytosol] + 2 hydron [cytosol]. Fumarate transport via proton symport (2 H) (periplasm), encoded by ECAIKINI_02405.
- fumarate(2-) [periplasm] + 3 hydron [periplasm] => fumarate(2-) [cytosol] + 3 hydron [cytosol]. Fumarate transport via proton symport (3 H) (periplasm), encoded by ECAIKINI_03095 or ECAIKINI_03079 or ECAIKINI_03967.
- cytosine [periplasm] + hydron [periplasm] => cytosine [cytosol] + hydron [cytosol]. cytosine transport in via proton symport (periplasm), encoded by ECAIKINI_03689.
- cyanate [periplasm] + hydron [periplasm] => cyanate [cytosol] + hydron [cytosol]. Cyanate transport via proton symport (periplasm), encoded by ECAIKINI_03695.
- cytidine [periplasm] + hydron [periplasm] => cytidine [cytosol] + hydron [cytosol]. cytidine transport in via proton symport (periplasm), encoded by ECAIKINI_01235 or ECAIKINI_01841.
- 2'-deoxyadenosine [periplasm] + hydron [periplasm] => 2'-deoxyadenosine [cytosol] + hydron [cytosol]. deoxyadenosine transport in via proton symport (periplasm), encoded by ECAIKINI_01235 or ECAIKINI_01841.
- 2'-deoxycytidine [periplasm] + hydron [periplasm] => 2'-deoxycytidine [cytosol] + hydron [cytosol]. deoxycytidine transport in via proton symport (periplasm), encoded by ECAIKINI_01235 or ECAIKINI_01841.
- cadaverine(2+) [cytosol] + hydron [periplasm] + L-lysinium(1+) [periplasm] => cadaverine(2+) [periplasm] + hydron [cytosol] + L-lysinium(1+) [cytosol]. Lysine/Cadaverine antiporter (periplasm), encoded by ECAIKINI_03089.
- hydron [periplasm] + L-lysinium(1+) [cytosol] => hydron [cytosol] + L-lysinium(1+) [periplasm]. L-lysine transport out via proton antiport (cytoplasm to periplasm), encoded by ECAIKINI_01794 or ECAIKINI_04259.
- ATP(4-) [cytosol] + water [cytosol] + L-lysinium(1+) [periplasm] => ADP(3-) [cytosol] + hydron [cytosol] + L-lysinium(1+) [cytosol] + hydrogenphosphate [cytosol]. L-lysine transport via ABC system (periplasm) (EC 3.6.3.21), encoded by ECAIKINI_01159 and ECAIKINI_01157 and ECAIKINI_01161 and ECAIKINI_01158.
- hydron [periplasm] + L-lysinium(1+) [periplasm] => hydron [cytosol] + L-lysinium(1+) [cytosol]. L-lysine transport in via proton symport (periplasm), encoded by ECAIKINI_01015.
- enterobactin [cytosol] + hydron [periplasm] => enterobactin [periplasm] + hydron [cytosol]. enterochelin transport (secretion), encoded by ECAIKINI_03936.
- hydron [periplasm] + 1,4-butanediammonium [periplasm] => hydron [cytosol] + 1,4-butanediammonium [cytosol]. putrescine transport in via proton symport, encoded by ECAIKINI_00056 or ECAIKINI_00824.
- L-ornithinium(1+) [cytosol] + 1,4-butanediammonium [periplasm] <=> L-ornithinium(1+) [periplasm] + 1,4-butanediammonium [cytosol]. putrescine/ornithine antiporter (periplasm), encoded by GAP.
- ATP(4-) [cytosol] + water [cytosol] + L-ornithinium(1+) [periplasm] => ADP(3-) [cytosol] + hydron [cytosol] + L-ornithinium(1+) [cytosol] + hydrogenphosphate [cytosol]. ornithine transport via ABC system (periplasm) (EC 3.6.3.21), encoded by ECAIKINI_01158 and ECAIKINI_01159 and ECAIKINI_01157 and ECAIKINI_01161.
- L-argininium(1+) [periplasm] + L-ornithinium(1+) [cytosol] <=> L-argininium(1+) [cytosol] + L-ornithinium(1+) [periplasm]. arginine/ornithine antiporter (periplasm), encoded by ECAIKINI_00425.
- agmatinium(2+) [cytosol] + L-argininium(1+) [periplasm] <=> agmatinium(2+) [periplasm] + L-argininium(1+) [cytosol]. Arginine/agmatine antiport (periplasm), encoded by ECAIKINI_03071.
- L-argininium(1+) [cytosol] + hydron [periplasm] => L-argininium(1+) [periplasm] + hydron [cytosol]. L-arginine transport out via proton antiport (cytoplasm to periplasm), encoded by ECAIKINI_01794.
- L-argininium(1+) [periplasm] + ATP(4-) [cytosol] + water [cytosol] => ADP(3-) [cytosol] + L-argininium(1+) [cytosol] + hydron [cytosol] + hydrogenphosphate [cytosol]. L-arginine transport via ABC system (periplasm) (EC 3.6.3.21), encoded by (ECAIKINI_01159 and ECAIKINI_01157 and ECAIKINI_01161 and ECAIKINI_01158) or (ECAIKINI_04248 and ECAIKINI_04244 and ECAIKINI_04247 and ECAIKINI_04246 and ECAIKINI_04245).
- hydron [periplasm] + (R)-lipoic acid [periplasm] => hydron [cytosol] + (R)-lipoic acid [cytosol]. Lipoate transport via proton symport (periplasm), no gene assigned.
- hydron [periplasm] + shikimate [periplasm] => hydron [cytosol] + shikimate [cytosol]. shikimate transport in via proton symport (periplasm), encoded by ECAIKINI_00804.
- hydron [periplasm] + melibiose [periplasm] => hydron [cytosol] + melibiose [cytosol]. melibiose transport in via symport (periplasm), encoded by ECAIKINI_03076 or ECAIKINI_03697.
- hydron [periplasm] + melibiose [cytosol] => hydron [cytosol] + melibiose [periplasm]. melibiose transport in via antiport (periplasm), encoded by ECAIKINI_00338.
- hydron [periplasm] + L-rhamnopyranose [periplasm] => hydron [cytosol] + L-rhamnopyranose [cytosol]. L-rhamnose transport via proton symport (periplasm), encoded by ECAIKINI_02848.
- hydron [periplasm] + inosine [periplasm] => hydron [cytosol] + inosine [cytosol]. inosine transport in via proton symport (periplasm), encoded by ECAIKINI_01841 or ECAIKINI_01247 or ECAIKINI_01235.
- hydron [periplasm] + inosine [cytosol] => hydron [cytosol] + inosine [periplasm]. inosine transport out via proton antiport (perisplasm), encoded by ECAIKINI_02600.
- hydron [periplasm] + L-lyxopyranose [periplasm] => hydron [cytosol] + L-lyxopyranose [cytosol]. L-Lyxose transport via proton symport (periplasm), encoded by ECAIKINI_02848.
- hydron [periplasm] + lactose [cytosol] => hydron [cytosol] + lactose [periplasm]. Lactose transport via proton aniport (periplasm), encoded by ECAIKINI_00338 or ECAIKINI_01029 or ECAIKINI_03402.
- hydron [periplasm] + lactose [periplasm] => hydron [cytosol] + lactose [cytosol]. Lactose transport via proton symport (periplasm), encoded by ECAIKINI_03697.
- D-glucopyranose [periplasm] + hydron [periplasm] => D-glucopyranose [cytosol] + hydron [cytosol]. D-glucose transport in via proton symport (periplasm), encoded by ECAIKINI_01817.
- hydron [periplasm] + 7H-xanthine [periplasm] => hydron [cytosol] + 7H-xanthine [cytosol]. xanthine transport in via proton symport (periplasm), encoded by ECAIKINI_01755 or ECAIKINI_02536 or ECAIKINI_01760.
- 7H-xanthine [periplasm] <=> 7H-xanthine [cytosol]. xanthine reversible transport (periplasm), no gene assigned.
- guanine [periplasm] + hydron [periplasm] => guanine [cytosol] + hydron [cytosol]. guanine transport in via proton symport (periplasm), encoded by ECAIKINI_02536.
- guanine [periplasm] <=> guanine [cytosol]. Guanine transport via diffusion (periplasm), encoded by ECAIKINI_01757 or ECAIKINI_03017.
- formate [periplasm] + hydron [periplasm] => formate [cytosol] + hydron [cytosol]. formate transport via proton symport (uptake only, periplasm), encoded by ECAIKINI_04290 or ECAIKINI_01327.
- formate [cytosol] => formate [periplasm]. formate transport via diffusion (cytoplasm to periplasm), encoded by ECAIKINI_04290 or ECAIKINI_01327.
- hydron [periplasm] + manganese(2+) [periplasm] => hydron [cytosol] + manganese(2+) [cytosol]. manganese (Mn+2) transport in via proton symport (periplasm), encoded by ECAIKINI_01234.
- hydron [periplasm] + L-homoserine [cytosol] => hydron [cytosol] + L-homoserine [periplasm]. L-homoserineserine efflux via proton symport, encoded by ECAIKINI_04197 or ECAIKINI_02757.
- hydron [periplasm] + uracil [periplasm] => hydron [cytosol] + uracil [cytosol]. uracil transport in via proton symport (periplasm), encoded by ECAIKINI_01332 or ECAIKINI_04390.
- uracil [cytosol] => uracil [periplasm]. uracil export via facillitated diffusion (periplasm), no gene assigned.
- guanosine [periplasm] + hydron [periplasm] => guanosine [cytosol] + hydron [cytosol]. guanosine transport in via proton symport (periplasm), encoded by ECAIKINI_01841.
- guanosine [cytosol] + hydron [periplasm] => guanosine [periplasm] + hydron [cytosol]. guanosine transport out via proton antiport (periplasm), encoded by ECAIKINI_02600.
- glycine betaine [periplasm] + hydron [periplasm] => glycine betaine [cytosol] + hydron [cytosol]. Glycine betaine transport via proton symport (periplasm), encoded by ECAIKINI_00628 or ECAIKINI_03066.
- glycine betaine [cytosol] + hydron [periplasm] => glycine betaine [periplasm] + hydron [cytosol]. Glycine betaine transport via proton antiport (periplasm), encoded by ECAIKINI_04131.
- ATP(4-) [cytosol] + glycine betaine [periplasm] + water [cytosol] => ADP(3-) [cytosol] + glycine betaine [cytosol] + hydron [cytosol] + hydrogenphosphate [cytosol]. Glycine betaine transport via ABC system (periplasm), encoded by (ECAIKINI_00990 and ECAIKINI_00988 and ECAIKINI_00989 and ECAIKINI_00987) or (ECAIKINI_01502 and ECAIKINI_01504 and ECAIKINI_01503).
- hydron [periplasm] + D-serine [periplasm] => hydron [cytosol] + D-serine [cytosol]. D-serine transport in via proton symport (periplasm), encoded by ECAIKINI_03166.
- hydron [periplasm] + L-threonine zwitterion [cytosol] => hydron [cytosol] + L-threonine zwitterion [periplasm]. L-threonine efflux transport via proton antiport (periplasm), encoded by ECAIKINI_04197 or ECAIKINI_02756.
- ATP(4-) [cytosol] + water [cytosol] + L-threonine zwitterion [periplasm] => ADP(3-) [cytosol] + hydron [cytosol] + hydrogenphosphate [cytosol] + L-threonine zwitterion [cytosol]. L-threonine transport via ABC system (periplasm), encoded by ECAIKINI_02321 and ECAIKINI_02320 and ECAIKINI_02327 and ECAIKINI_02322 and ECAIKINI_02319.
- sodium(1+) [periplasm] + L-threonine zwitterion [periplasm] => sodium(1+) [cytosol] + L-threonine zwitterion [cytosol]. L-threonine  via sodium symport (periplasm), encoded by ECAIKINI_01975.
- hydron [periplasm] + L-threonine zwitterion [periplasm] => hydron [cytosol] + L-threonine zwitterion [cytosol]. L-threonine reversible transport via proton symport (periplasm), encoded by ECAIKINI_02000.
- 2 hydron [periplasm] + orotate [periplasm] => 2 hydron [cytosol] + orotate [cytosol]. Orotate transport via proton symport (2 H) (periplasm), encoded by ECAIKINI_02405.
- 2 hydron [periplasm] + (R)-malate(2-) [periplasm] => 2 hydron [cytosol] + (R)-malate(2-) [cytosol]. D-Malate transport via proton symport (2 H) (periplasm), encoded by ECAIKINI_02405.
- choline [periplasm] + hydron [periplasm] => choline [cytosol] + hydron [cytosol]. choline transport via proton symport (periplasm), encoded by ECAIKINI_03668 or ECAIKINI_00628.
- choline [cytosol] + hydron [periplasm] => choline [periplasm] + hydron [cytosol]. choline transport via proton antiport (periplasm), encoded by ECAIKINI_04131.
- ATP(4-) [cytosol] + choline [periplasm] + water [cytosol] => ADP(3-) [cytosol] + choline [cytosol] + hydron [cytosol] + hydrogenphosphate [cytosol]. choline transport via ABC system (periplasm), encoded by ECAIKINI_00988 and ECAIKINI_00987 and ECAIKINI_00990 and ECAIKINI_00989.
- fructosyllysine(1+) [periplasm] + hydron [periplasm] => fructosyllysine(1+) [cytosol] + hydron [cytosol]. Fructoselysine transport via proton symport (periplasm), encoded by ECAIKINI_02238.
- hydron [periplasm] + psicosyllysine(1+) [periplasm] => hydron [cytosol] + psicosyllysine(1+) [cytosol]. psicoselysine transport via proton symport (periplasm), encoded by ECAIKINI_02238.
- L-phenylalanine zwitterion [cytosol] => L-phenylalanine zwitterion [periplasm]. L-phenylalanine transport out (periplasm), encoded by ECAIKINI_00281.
- L-tyrosine [cytosol] => L-tyrosine [periplasm]. L-tyrosine transport out (periplasm), encoded by ECAIKINI_00281.
- L-tryptophan zwitterion [cytosol] => L-tryptophan zwitterion [periplasm]. L-tryptophan transport out (periplasm), encoded by ECAIKINI_00281.
- ATP(4-) [cytosol] + water [cytosol] + taurine [periplasm] => ADP(3-) [cytosol] + hydron [cytosol] + hydrogenphosphate [cytosol] + taurine [cytosol]. taurine transport via ABC system (periplasm) (EC 3.6.3.36), encoded by ECAIKINI_03718 and ECAIKINI_03720 and ECAIKINI_03719.
- water [cytosol] + NMN(-) [periplasm] => hydron [cytosol] + nicotinamide [cytosol] + D-ribofuranose 5-phosphate(2-) [cytosol]. NMN transport via NMN glycohydrolase (periplasm) (EC 3.2.2.14), no gene assigned.
- ATP(4-) [cytosol] + water [cytosol] + thiamine(1+) [periplasm] => ADP(3-) [cytosol] + hydron [cytosol] + hydrogenphosphate [cytosol] + thiamine(1+) [cytosol]. thiamine transport via ABC system (periplasm), encoded by ECAIKINI_03393 and ECAIKINI_03395 and ECAIKINI_03394.
- phosphonatoenolpyruvate [cytosol] + alpha,alpha-trehalose [periplasm] => pyruvate [cytosol] + alpha,alpha-trehalose 6-phosphate(2-) [cytosol]. trehalose transport via PEP:Pyr PTS (periplasm) (EC 2.7.1.69), encoded by ECAIKINI_01259 and ECAIKINI_03194 and ECAIKINI_01258 and ECAIKINI_01257.
- ATP(4-) [cytosol] + water [cytosol] + D-xylopyranose [periplasm] => ADP(3-) [cytosol] + hydron [cytosol] + hydrogenphosphate [cytosol] + D-xylopyranose [cytosol]. D-xylose transport via ABC system (periplasm), encoded by ECAIKINI_02452 and ECAIKINI_02450 and ECAIKINI_02451.
- ATP(4-) [cytosol] + cob(I)alamin(1-) [periplasm] + water [cytosol] => ADP(3-) [cytosol] + cob(I)alamin(1-) [cytosol] + hydron [cytosol] + hydrogenphosphate [cytosol]. Cob(1)alamin transport via ABC system (periplasm) (EC 3.6.3.33), encoded by ECAIKINI_00534 and ECAIKINI_03488 and ECAIKINI_00536.
- N-acetyl-D-glucosamine [periplasm] + phosphonatoenolpyruvate [cytosol] => N-acetyl-D-glucosamine 6-phosphate(2-) [cytosol] + pyruvate [cytosol]. N-Acetyl-D-glucosamine transport via PEP:Pyr PTS  (periplasm), encoded by (ECAIKINI_01258 and ECAIKINI_01259 and ECAIKINI_01257 and ECAIKINI_04475) or (ECAIKINI_01257 and ECAIKINI_01258 and ECAIKINI_04015).
- N-acetyl-D-mannosamine [periplasm] + phosphonatoenolpyruvate [cytosol] => N-acetyl-D-mannopyranosamine 6-phosphate(2-) [cytosol] + pyruvate [cytosol]. N-acetyl-D-mannosamine transport via PTS  (periplasm), encoded by ECAIKINI_01257 and ECAIKINI_00646 and ECAIKINI_01258 and ECAIKINI_00645 and ECAIKINI_00647.
- meso-2,6-diaminopimelic acid dizwitterion [periplasm] + ATP(4-) [cytosol] + water [cytosol] => meso-2,6-diaminopimelic acid dizwitterion [cytosol] + ADP(3-) [cytosol] + hydron [cytosol] + hydrogenphosphate [cytosol]. M-diaminopimelic acid ABC transport (periplasm), no gene assigned.
- acetate [periplasm] + sodium(1+) [periplasm] => acetate [cytosol] + sodium(1+) [cytosol]. Na+/Acetate symport (periplasm), encoded by ECAIKINI_03020.
- dihydroxyacetone [periplasm] <=> dihydroxyacetone [cytosol]. Dihydroxyacetone transport via facilitated diffusion (periplasm), no gene assigned.
- L-aspartate(1-) [periplasm] + ATP(4-) [cytosol] + water [cytosol] => ADP(3-) [cytosol] + L-aspartate(1-) [cytosol] + hydron [cytosol] + hydrogenphosphate [cytosol]. L-aspartate transport via ABC system (periplasm) (EC 3.6.3.21), encoded by ECAIKINI_03995 and ECAIKINI_03993 and ECAIKINI_03996 and ECAIKINI_03994.
- hypoxanthine [periplasm] <=> hypoxanthine [cytosol]. Hypoxanthine transport (periplasm), encoded by ECAIKINI_03017 or ECAIKINI_01757.
- nicotinate [periplasm] => nicotinate [cytosol]. Nicotinic acid uptake (periplasm), no gene assigned.
- (R)-carnitine [periplasm] + 4-(trimethylammonio)butanoate [cytosol] => (R)-carnitine [cytosol] + 4-(trimethylammonio)butanoate [periplasm]. Carnitine/butyrobetaine antiporter (periplasm), encoded by ECAIKINI_03369.
- beta-D-fructofuranose [periplasm] + phosphonatoenolpyruvate [cytosol] => beta-D-fructofuranose 1-phosphate(2-) [cytosol] + pyruvate [cytosol]. D-fructose transport via PEP:Pyr PTS (periplasm), encoded by ECAIKINI_01257 and ECAIKINI_01026 and ECAIKINI_01028 and ECAIKINI_01258.
- phosphonatoenolpyruvate [cytosol] + D-glucitol [periplasm] => pyruvate [cytosol] + D-glucitol 6-phosphate(2-) [cytosol]. D-sorbitol transport via PEP:Pyr PTS (periplasm), encoded by ECAIKINI_01258 and ECAIKINI_01532 and ECAIKINI_01531 and ECAIKINI_01530 and ECAIKINI_01257.
- ATP(4-) [cytosol] + butane-1-sulfonate [periplasm] + water [cytosol] => ADP(3-) [cytosol] + butane-1-sulfonate [cytosol] + hydron [cytosol] + hydrogenphosphate [cytosol]. butanesulfonate transport via ABC system (periplasm), encoded by (ECAIKINI_04320 and ECAIKINI_04319 and ECAIKINI_04322) or (ECAIKINI_03719 and ECAIKINI_03718 and ECAIKINI_03720).
- ATP(4-) [cytosol] + ethanesulfonate [periplasm] + water [cytosol] => ADP(3-) [cytosol] + ethanesulfonate [cytosol] + hydron [cytosol] + hydrogenphosphate [cytosol]. ethanesulfonate transport via ABC system (periplasm), encoded by ECAIKINI_04320 and ECAIKINI_04319 and ECAIKINI_04322.
- ATP(4-) [cytosol] + water [cytosol] + sulfonatoacetate [periplasm] => ADP(3-) [cytosol] + hydron [cytosol] + hydrogenphosphate [cytosol] + sulfonatoacetate [cytosol]. sulfoacetate transport via ABC system (periplasm), encoded by ECAIKINI_04320 and ECAIKINI_04319 and ECAIKINI_04322.
- ATP(4-) [cytosol] + water [cytosol] + ferroheme b(2-) [cytosol] => ADP(3-) [cytosol] + hydron [cytosol] + ferroheme b(2-) [periplasm] + hydrogenphosphate [cytosol]. protoheme transport via ABC system (periplasm) (EC 3.6.3.41), encoded by ECAIKINI_01056 and ECAIKINI_01057 and ECAIKINI_01055 and ECAIKINI_01058 and ECAIKINI_01059.
- ATP(4-) [cytosol] + water [cytosol] + L-methionine (S)-S-oxide [periplasm] => ADP(3-) [cytosol] + hydron [cytosol] + L-methionine (S)-S-oxide [cytosol] + hydrogenphosphate [cytosol]. L-methionine S-oxide transport via ABC system (periplasm), no gene assigned.
- ATP(4-) [cytosol] + water [cytosol] + isethionate [periplasm] => ADP(3-) [cytosol] + hydron [cytosol] + isethionate [cytosol] + hydrogenphosphate [cytosol]. isethionate transport via ABC system (periplasm), encoded by (ECAIKINI_03718 and ECAIKINI_03719 and ECAIKINI_03720) or (ECAIKINI_04319 and ECAIKINI_04320 and ECAIKINI_04322).